Pathway: Metabolic pathways - Spiribacter sp. 2438 (part 4 of 6)
KEGG pathway spiz01100
Organism: Spiribacter sp. 2438 (Prokaryotes > Bacteria > other Gammaproteobacteria > Spiribacter)
Genes are placed on KEGG's reference pathway by orthology. The organism may not use every step.

[Tryptophan biosynthesis, chorismate => tryptophan (module M00023, partly present)]
1. Chorismate <=> Anthranilate. Chorismate + Ammonia <=> Anthranilate + Pyruvate + H2O (R00985, EC 4.1.3.27). Catalysed by anthranilate synthase component I: GJ672_01755; anthranilate synthase component II: GJ672_01760. Alternatively: Chorismate + L-Glutamine <=> Anthranilate + Pyruvate + L-Glutamate (R00986, EC 4.1.3.27). Catalysed by anthranilate synthase component I: GJ672_01755; anthranilate synthase component II: GJ672_01760.
2. Anthranilate <=> N-(5-Phospho-D-ribosyl)anthranilate. Reaction R01073. No gene is listed for this step.
3. N-(5-Phospho-D-ribosyl)anthranilate <=> 1-(2-Carboxyphenylamino)-1-deoxy-D-ribulose 5-phosphate (R03509, EC 5.3.1.24). Catalysed by phosphoribosylanthranilate isomerase: GJ672_07305.
4. 1-(2-Carboxyphenylamino)-1-deoxy-D-ribulose 5-phosphate <=> Indoleglycerol phosphate. 1-(2-Carboxyphenylamino)-1-deoxy-D-ribulose 5-phosphate <=> Indoleglycerol phosphate + CO2 + H2O (R03508, EC 4.1.1.48). Catalysed by indole-3-glycerol phosphate synthase: trpC (GJ672_01770).
5. Indoleglycerol phosphate <=> L-Tryptophan. L-Serine + Indoleglycerol phosphate <=> L-Tryptophan + D-Glyceraldehyde 3-phosphate + H2O (R02722, EC 4.2.1.20). Catalysed by tryptophan synthase alpha chain: GJ672_07295; tryptophan synthase beta chain: trpB (GJ672_07300); tryptophan synthase beta chain: GJ672_06540.

[Ectoine biosynthesis, aspartate => ectoine (module M00033, partly present)]
1. L-Aspartate <=> 4-Phospho-L-aspartate. Reaction R00480 (GJ672_04085), as in step 1 of module M00016.
2. 4-Phospho-L-aspartate <=> L-Aspartate 4-semialdehyde. Reaction R02291 (asd), as in step 2 of module M00016.
3. L-Aspartate 4-semialdehyde <=> L-2,4-Diaminobutanoate. Reaction R06977. No gene is listed for this step.
4. L-2,4-Diaminobutanoate <=> N(gamma)-Acetyldiaminobutyrate. L-2,4-Diaminobutanoate + Acetyl-CoA <=> N(gamma)-Acetyldiaminobutyrate + CoA (R06978, EC 2.3.1.178). Catalysed by L-2,4-diaminobutyric acid acetyltransferase: ectA (GJ672_06985).
5. N(gamma)-Acetyldiaminobutyrate <=> Ectoine. N(gamma)-Acetyldiaminobutyrate <=> H2O + Ectoine (R06979, EC 4.2.1.108). Catalysed by L-ectoine synthase: ectC (GJ672_06990).

[ADP-LDmanHep biosynthesis, sedoheptulose-7P => ADP-LDmanHep (module M00064, partly present)]
1. Sedoheptulose 7-phosphate <=> D-glycero-beta-D-manno-Heptose 7-phosphate (R05645, EC 5.3.1.28). Catalysed by D-sedoheptulose 7-phosphate isomerase: gmhA (GJ672_08945).
2. D-glycero-beta-D-manno-Heptose 7-phosphate <=> D-glycero-beta-D-manno-Heptose 1,7-bisphosphate. ATP + D-glycero-beta-D-manno-Heptose 7-phosphate <=> ADP + D-glycero-beta-D-manno-Heptose 1,7-bisphosphate (R05646, EC 2.7.1.167). Catalysed by D-beta-D-heptose 7-phosphate kinase / D-beta-D-heptose 1-phosphate adenosyltransferase: hldE (GJ672_00780).
3. D-glycero-beta-D-manno-Heptose 1,7-bisphosphate <=> D-glycero-beta-D-manno-Heptose 1-phosphate. D-glycero-beta-D-manno-Heptose 1,7-bisphosphate + H2O <=> D-glycero-beta-D-manno-Heptose 1-phosphate + Orthophosphate (R05647, EC 3.1.3.82). Catalysed by D-glycero-D-manno-heptose 1,7-bisphosphate phosphatase: gmhB (GJ672_08940).
4. D-glycero-beta-D-manno-Heptose 1-phosphate <=> ADP-D-glycero-beta-D-manno-heptose. ATP + D-glycero-beta-D-manno-Heptose 1-phosphate <=> Diphosphate + ADP-D-glycero-beta-D-manno-heptose (R05644, EC 2.7.7.70). Catalysed by D-beta-D-heptose 7-phosphate kinase / D-beta-D-heptose 1-phosphate adenosyltransferase: hldE.
5. ADP-D-glycero-beta-D-manno-heptose <=> ADP-L-glycero-beta-D-manno-heptose. Reaction R05176. No gene is listed for this step.

[Pantothenate biosynthesis, valine/L-aspartate => pantothenate (module M00119, partly present)]
1. L-Valine <=> 3-Methyl-2-oxobutanoic acid. Reaction R01214 (GJ672_00800), as in step 5 of module M00019.
2. 3-Methyl-2-oxobutanoic acid <=> 2-Dehydropantoate. 5,10-Methylenetetrahydrofolate + 3-Methyl-2-oxobutanoic acid + H2O <=> Tetrahydrofolate + 2-Dehydropantoate (R01226, EC 2.1.2.11). Catalysed by 3-methyl-2-oxobutanoate hydroxymethyltransferase: panB (GJ672_02615).
3. 2-Dehydropantoate <=> (R)-Pantoate. Reaction R02472. No gene is listed for this step.
4. New starting compound: L-Aspartate <=> beta-Alanine. L-Aspartate <=> beta-Alanine + CO2 (R00489, EC 4.1.1.11). Catalysed by aspartate 1-decarboxylase: GJ672_05095.
5. (R)-Pantoate + beta-Alanine <=> Pantothenate. ATP + (R)-Pantoate + beta-Alanine <=> AMP + Diphosphate + Pantothenate (R02473, EC 6.3.2.1). Catalysed by pantoate--beta-alanine ligase: GJ672_02620.

[Betaine degradation, bacteria, betaine => pyruvate (module M00975, partly present)]
1. Betaine <=> N,N-Dimethylglycine. Reaction R13016. No gene is listed for this step.
2. N,N-Dimethylglycine <=> Sarcosine. Reaction R01564 or R01565 or R13028. No gene is listed for this step.
3. Sarcosine <=> Glycine. Sarcosine + H2O + Oxygen <=> Glycine + Formaldehyde + Hydrogen peroxide (R00610, EC 1.5.3.1). Catalysed by sarcosine oxidase, subunit alpha: GJ672_05325; sarcosine oxidase, subunit beta: GJ672_05335; sarcosine oxidase, subunit delta: GJ672_05330; sarcosine oxidase, subunit gamma: GJ672_05320. Alternatively: Sarcosine + Tetrahydrofolate + Oxygen <=> Glycine + 5,10-Methylenetetrahydrofolate + Hydrogen peroxide (R12967, EC 1.5.3.24). Catalysed by sarcosine oxidase, subunit alpha: GJ672_05325; sarcosine oxidase, subunit beta: GJ672_05335; sarcosine oxidase, subunit delta: GJ672_05330; sarcosine oxidase, subunit gamma: GJ672_05320.
4. Glycine <=> L-Serine. Reaction R00945 (GJ672_02320), as in step 1 of module M00140.
5. L-Serine <=> Pyruvate. L-Serine <=> Pyruvate + Ammonia (R00220, EC 4.3.1.19). Catalysed by threonine dehydratase: ilvA (GJ672_08895).

[Adenine ribonucleotide degradation, AMP => Urate (module M00958, partly present)]
1. AMP <=> IMP. Reaction R00181. No gene is listed for this step.
2. IMP <=> Inosine. IMP + H2O <=> Inosine + Orthophosphate (R01126, EC 3.1.3.5). Catalysed by 5'/3'-nucleotidase: surE (GJ672_04725).
3. From the substrate of step 1: AMP <=> Adenosine. AMP + H2O <=> Adenosine + Orthophosphate (R00183, EC 3.1.3.5). Catalysed by 5'/3'-nucleotidase: surE.
4. Adenosine <=> Inosine. Adenosine + H2O <=> Inosine + Ammonia (R01560, EC 3.5.4.4). Catalysed by purine-nucleoside/S-methyl-5'-thioadenosine phosphorylase / adenosine deaminase: pgeF (GJ672_01950).
5. Inosine <=> Hypoxanthine. Inosine + Orthophosphate <=> Hypoxanthine + alpha-D-Ribose 1-phosphate (R01863, EC 2.4.2.1). Catalysed by purine-nucleoside phosphorylase: deoD (GJ672_08180); purine-nucleoside/S-methyl-5'-thioadenosine phosphorylase / adenosine deaminase: pgeF.
6. Hypoxanthine <=> Xanthine. Reaction R01768 or R01769. No gene is listed for this step.
7. Xanthine <=> Urate. Reaction R02103 or R02107. No gene is listed for this step.

[UDP-ManNAc3NAcA biosynthesis, UDP-GlcNAc => UDP-ManNAc3NAcA (module M01035, partly present)]
1. UDP-N-acetyl-alpha-D-glucosamine <=> UDP-N-acetyl-2-amino-2-deoxy-D-glucuronate. UDP-N-acetyl-alpha-D-glucosamine + 2 NAD+ + H2O <=> UDP-N-acetyl-2-amino-2-deoxy-D-glucuronate + 2 NADH + 2 H+ (R00421, EC 1.1.1.136). Catalysed by UDP-N-acetyl-D-glucosamine/UDP-N-acetyl-D-galactosamine dehydrogenase: GJ672_08960.
2. UDP-N-acetyl-2-amino-2-deoxy-D-glucuronate <=> UDP-2-acetamido-2-deoxy-alpha-D-ribo-hex-3-uluronate. UDP-N-acetyl-2-amino-2-deoxy-D-glucuronate + NAD+ <=> UDP-2-acetamido-2-deoxy-alpha-D-ribo-hex-3-uluronate + NADH + H+ (R10140, EC 1.1.1.335). Catalysed by UDP-N-acetyl-2-amino-2-deoxyglucuronate dehydrogenase: GJ672_09095.
3. UDP-2-acetamido-2-deoxy-alpha-D-ribo-hex-3-uluronate <=> UDP-2-acetamido-3-amino-2,3-dideoxy-alpha-D-glucuronate. UDP-2-acetamido-2-deoxy-alpha-D-ribo-hex-3-uluronate + L-Glutamate <=> UDP-2-acetamido-3-amino-2,3-dideoxy-alpha-D-glucuronate + 2-Oxoglutarate (R10141, EC 2.6.1.98). Catalysed by UDP-2-acetamido-2-deoxy-ribo-hexuluronate aminotransferase: GJ672_09085.
4. UDP-2-acetamido-3-amino-2,3-dideoxy-alpha-D-glucuronate <=> UDP-2,3-diacetamido-2,3-dideoxy-alpha-D-glucuronate. Acetyl-CoA + UDP-2-acetamido-3-amino-2,3-dideoxy-alpha-D-glucuronate <=> CoA + UDP-2,3-diacetamido-2,3-dideoxy-alpha-D-glucuronate (R10100, EC 2.3.1.201). Catalysed by UDP-2-acetamido-3-amino-2,3-dideoxy-glucuronate N-acetyltransferase: GJ672_09090.
5. UDP-2,3-diacetamido-2,3-dideoxy-alpha-D-glucuronate <=> UDP-2,3-diacetamido-2,3-dideoxy-alpha-D-mannuronate. Reaction R09600. No gene is listed for this step.

[Tyrosine biosynthesis, chorismate => HPP => tyrosine (module M00025, partly present)]
1. Chorismate <=> Prephenate (R01715, EC 5.4.99.5). Catalysed by chorismate mutase / prephenate dehydratase: pheA (GJ672_03375).
2. Prephenate <=> 3-(4-Hydroxyphenyl)pyruvate. Prephenate + NAD+ <=> 3-(4-Hydroxyphenyl)pyruvate + CO2 + NADH + H+ (R01728, EC 1.3.1.12). Catalysed by prephenate dehydrogenase: GJ672_03380.
3. 3-(4-Hydroxyphenyl)pyruvate <=> L-Tyrosine. L-Tyrosine + 2-Oxoglutarate <=> 3-(4-Hydroxyphenyl)pyruvate + L-Glutamate (R00734, EC 2.6.1.1, 2.6.1.9). Catalysed by aspartate aminotransferase: GJ672_03565; histidinol-phosphate aminotransferase: hisC.

[GABA (gamma-Aminobutyrate) shunt (module M00027, partly present)]
1. L-Glutamate <=> 4-Aminobutanoate. Reaction R00261. No gene is listed for this step.
2. 4-Aminobutanoate <=> Succinate semialdehyde. 4-Aminobutanoate + 2-Oxoglutarate <=> Succinate semialdehyde + L-Glutamate (R01648, EC 2.6.1.19). Catalysed by 4-aminobutyrate aminotransferase: GJ672_02370.
3. Succinate semialdehyde <=> Succinate. Succinate semialdehyde + NAD+ + H2O <=> Succinate + NADH + H+ (R00713, EC 1.2.1.16). Catalysed by succinate-semialdehyde dehydrogenase / glutarate-semialdehyde dehydrogenase: GJ672_02375, GJ672_05780. Alternatively: Succinate semialdehyde + NADP+ + H2O <=> Succinate + NADPH + H+ (R00714, EC 1.2.1.16, 1.2.1.79). Catalysed by succinate-semialdehyde dehydrogenase / glutarate-semialdehyde dehydrogenase: GJ672_02375, GJ672_05780.

[Methionine degradation (module M00035, partly present)]
1. L-Methionine <=> S-Adenosyl-L-methionine. Orthophosphate + Diphosphate + S-Adenosyl-L-methionine <=> ATP + L-Methionine + H2O (R00177, EC 2.5.1.6). Catalysed by S-adenosylmethionine synthetase: GJ672_01675.
2. S-Adenosyl-L-methionine <=> S-Adenosyl-L-homocysteine. S-Adenosyl-L-methionine + DNA cytosine <=> S-Adenosyl-L-homocysteine + 5-Methylcytosine in DNA (R04858, EC 2.1.1.37). Catalysed by DNA (cytosine-5)-methyltransferase 1: dcm (GJ672_05680).
3. S-Adenosyl-L-homocysteine <=> L-Homocysteine. S-Adenosyl-L-homocysteine + H2O <=> Adenosine + L-Homocysteine (R00192, EC 3.13.2.1). Catalysed by adenosylhomocysteinase: GJ672_01670.
4. L-Serine + L-Homocysteine <=> L-Cystathionine. Reaction R01290. No gene is listed for this step.

[CMP-KDO biosynthesis, ribulose-5P => CMP-KDO (module M00063, partly present)]
1. D-Ribulose 5-phosphate <=> D-Arabinose 5-phosphate. D-Arabinose 5-phosphate <=> D-Ribulose 5-phosphate (R01530, EC 5.3.1.13). Catalysed by arabinose-5-phosphate isomerase: GJ672_07840.
2. D-Arabinose 5-phosphate <=> 3-Deoxy-D-manno-octulosonate 8-phosphate. 3-Deoxy-D-manno-octulosonate 8-phosphate + Orthophosphate <=> Phosphoenolpyruvate + D-Arabinose 5-phosphate + H2O (R03254, EC 2.5.1.55). Catalysed by 2-dehydro-3-deoxyphosphooctonate aldolase (KDO 8-P synthase): kdsA (GJ672_04760).
3. 3-Deoxy-D-manno-octulosonate 8-phosphate <=> 3-Deoxy-D-manno-octulosonate. Reaction R03350. No gene is listed for this step.
4. 3-Deoxy-D-manno-octulosonate <=> CMP-3-deoxy-D-manno-octulosonate. CTP + 3-Deoxy-D-manno-octulosonate <=> Diphosphate + CMP-3-deoxy-D-manno-octulosonate (R03351, EC 2.7.7.38). Catalysed by 3-deoxy-manno-octulosonate cytidylyltransferase (CMP-KDO synthetase): kdsB (GJ672_04505).

[Assimilatory sulfate reduction, sulfate => H2S (module M00176, partly present)]
1. Sulfate <=> Adenylyl sulfate. ATP + Sulfate <=> Diphosphate + Adenylyl sulfate (R00529, EC 2.7.7.4). Catalysed by sulfate adenylyltransferase: GJ672_08200.
2. Adenylyl sulfate <=> 3'-Phosphoadenylyl sulfate. Reaction R00509. No gene is listed for this step.
3. 3'-Phosphoadenylyl sulfate <=> Sulfite. Thioredoxin + 3'-Phosphoadenylyl sulfate <=> Thioredoxin disulfide + Sulfite + Adenosine 3',5'-bisphosphate (R02021, EC 1.8.4.8). Catalysed by phosphoadenosine phosphosulfate reductase: GJ672_04980.
4. Sulfite <=> Hydrogen sulfide. Hydrogen sulfide + 3 NADP+ + 3 H2O <=> Sulfite + 3 NADPH + 3 H+ (R00858, EC 1.8.1.2). Catalysed by sulfite reductase (NADPH) flavoprotein alpha-component: GJ672_04990; sulfite reductase (NADPH) hemoprotein beta-component: GJ672_04985.

[Isoleucine biosynthesis, pyruvate => 2-oxobutanoate (module M00535, partly present)]
1. Pyruvate <=> (R)-2-Methylmalate. Reaction R07399. No gene is listed for this step.
2. (R)-2-Methylmalate <=> 2-Methylmaleate. (R)-2-Methylmalate <=> 2-Methylmaleate + H2O (R03896, EC 4.2.1.35). Catalysed by 3-isopropylmalate/(R)-2-methylmalate dehydratase large subunit: leuC; 3-isopropylmalate/(R)-2-methylmalate dehydratase small subunit: leuD.
3. 2-Methylmaleate <=> D-erythro-3-Methylmalate. 2-Methylmaleate + H2O <=> D-erythro-3-Methylmalate (R03898, EC 4.2.1.35). Catalysed by 3-isopropylmalate/(R)-2-methylmalate dehydratase large subunit: leuC; 3-isopropylmalate/(R)-2-methylmalate dehydratase small subunit: leuD.
4. D-erythro-3-Methylmalate <=> 2-Oxobutanoate. 2-Oxobutanoate + CO2 + NADH + H+ <=> D-erythro-3-Methylmalate + NAD+ (R00994, EC 1.1.1.85). Catalysed by 3-isopropylmalate dehydrogenase: leuB.

[Thiamine biosynthesis, archaea, AIR (+ NAD+) => TMP/TPP (module M00896, partly present)]
1. Glycine + NAD+ <=> ADP-5-ethyl-4-methylthiazole-2-carboxylate. Reaction R12026. No gene is listed for this step.
2. ADP-5-ethyl-4-methylthiazole-2-carboxylate <=> 2-(2-Carboxy-4-methylthiazol-5-yl)ethyl phosphate. Reaction R10711. No gene is listed for this step.
3. New starting compound: Aminoimidazole ribotide <=> 4-Amino-2-methyl-5-(phosphooxymethyl)pyrimidine. Reaction R03472. No gene is listed for this step.
4. 4-Amino-2-methyl-5-(phosphooxymethyl)pyrimidine <=> 4-Amino-5-hydroxymethyl-2-methylpyrimidine diphosphate. ATP + 4-Amino-2-methyl-5-(phosphooxymethyl)pyrimidine <=> ADP + 4-Amino-5-hydroxymethyl-2-methylpyrimidine diphosphate (R04509, EC 2.7.4.7). Catalysed by hydroxymethylpyrimidine/phosphomethylpyrimidine kinase: thiD (GJ672_04605).
5. 4-Amino-5-hydroxymethyl-2-methylpyrimidine diphosphate + 2-(2-Carboxy-4-methylthiazol-5-yl)ethyl phosphate <=> Thiamin monophosphate. 4-Amino-5-hydroxymethyl-2-methylpyrimidine diphosphate + 2-(2-Carboxy-4-methylthiazol-5-yl)ethyl phosphate <=> Thiamin monophosphate + Diphosphate + CO2 (R10712, EC 2.5.1.3). Catalysed by thiamine-phosphate pyrophosphorylase: GJ672_08625.
6. Thiamin monophosphate <=> Thiamin diphosphate. ATP + Thiamin monophosphate <=> ADP + Thiamin diphosphate (R00617, EC 2.7.4.16). Catalysed by thiamine-monophosphate kinase: thiL (GJ672_02355).

[Thiamine salvage pathway, HMP/HET => TMP (module M00899, partly present)]
1. 5-(2-Hydroxyethyl)-4-methylthiazole <=> 4-Methyl-5-(2-phosphooxyethyl)thiazole. Reaction R04448. No gene is listed for this step.
2. New starting compound: 4-Amino-5-hydroxymethyl-2-methylpyrimidine <=> 4-Amino-2-methyl-5-(phosphooxymethyl)pyrimidine. ATP + 4-Amino-5-hydroxymethyl-2-methylpyrimidine <=> ADP + 4-Amino-2-methyl-5-(phosphooxymethyl)pyrimidine (R03471, EC 2.7.1.49). Catalysed by hydroxymethylpyrimidine/phosphomethylpyrimidine kinase: thiD.
3. 4-Amino-2-methyl-5-(phosphooxymethyl)pyrimidine <=> 4-Amino-5-hydroxymethyl-2-methylpyrimidine diphosphate. Reaction R04509 (thiD), as in step 4 of module M00896.
4. 4-Amino-5-hydroxymethyl-2-methylpyrimidine diphosphate + 4-Methyl-5-(2-phosphooxyethyl)thiazole <=> Thiamin monophosphate. 4-Amino-5-hydroxymethyl-2-methylpyrimidine diphosphate + 4-Methyl-5-(2-phosphooxyethyl)thiazole <=> Diphosphate + Thiamin monophosphate (R03223, EC 2.5.1.3). Catalysed by thiamine-phosphate pyrophosphorylase: GJ672_08625.

[C10-C20 isoprenoid biosynthesis, bacteria (module M00364, partly present)]
1. Dimethylallyl diphosphate + Isopentenyl diphosphate <=> Geranyl diphosphate. Dimethylallyl diphosphate + Isopentenyl diphosphate <=> Diphosphate + Geranyl diphosphate (R01658, EC 2.5.1.1). Catalysed by farnesyl diphosphate synthase: ispA (GJ672_07395).
2. Geranyl diphosphate + Isopentenyl diphosphate <=> trans,trans-Farnesyl diphosphate. Geranyl diphosphate + Isopentenyl diphosphate <=> Diphosphate + trans,trans-Farnesyl diphosphate (R02003, EC 2.5.1.10). Catalysed by farnesyl diphosphate synthase: ispA.
3. trans,trans-Farnesyl diphosphate + Isopentenyl diphosphate <=> Geranylgeranyl diphosphate. Reaction R02061. No gene is listed for this step.

[Guanine ribonucleotide degradation, GMP => Urate (module M00959, partly present)]
1. GMP <=> Guanosine. GMP + H2O <=> Guanosine + Orthophosphate (R01227, EC 3.1.3.5). Catalysed by 5'/3'-nucleotidase: surE.
2. Guanosine <=> Guanine. Guanosine + Orthophosphate <=> Guanine + alpha-D-Ribose 1-phosphate (R02147, EC 2.4.2.1). Catalysed by purine-nucleoside phosphorylase: deoD; purine-nucleoside/S-methyl-5'-thioadenosine phosphorylase / adenosine deaminase: pgeF.
3. Guanine <=> Xanthine. Reaction R01676. No gene is listed for this step.
4. Xanthine <=> Urate. Reaction R02103 or R02107. No gene is listed for this step.

[GDP-DDmanHep biosynthesis, sedoheptulose-7P => GDP-DDmanHep (module M01028, partly present)]
1. Sedoheptulose 7-phosphate <=> D-glycero-alpha-D-manno-Heptose 7-phosphate (R09769, EC 5.3.1.28). Catalysed by D-sedoheptulose 7-phosphate isomerase: gmhA.
2. D-glycero-alpha-D-manno-Heptose 7-phosphate <=> D-glycero-alpha-D-manno-Heptose 1,7-bisphosphate. Reaction R09770. No gene is listed for this step.
3. D-glycero-alpha-D-manno-Heptose 1,7-bisphosphate <=> D-glycero-alpha-D-manno-Heptose 1-phosphate. D-glycero-alpha-D-manno-Heptose 1,7-bisphosphate + H2O <=> D-glycero-alpha-D-manno-Heptose 1-phosphate + Orthophosphate (R09771, EC 3.1.3.83). Catalysed by D-glycero-D-manno-heptose 1,7-bisphosphate phosphatase: gmhB.
4. D-glycero-alpha-D-manno-Heptose 1-phosphate <=> GDP-D-glycero-alpha-D-manno-heptose. Reaction R09772. No gene is listed for this step.

[Zeaxanthin biosynthesis, lycopene => beta-carotene => zeaxanthin (module M01045, partly present)]
1. Lycopene <=> gamma-Carotene (R05341, EC 5.5.1.19). Catalysed by lycopene beta-cyclase: GJ672_05085.
2. gamma-Carotene <=> beta-Carotene (R03824, EC 5.5.1.19). Catalysed by lycopene beta-cyclase: GJ672_05085.
3. beta-Carotene => beta-Cryptoxanthin. Reaction R07558. No gene is listed for this step.
4. beta-Cryptoxanthin => Zeaxanthin. Reaction R07559. No gene is listed for this step.

[Further reactions]
- 3-Oxohexanoyl-CoA <=> Butanoyl-CoA + Acetyl-CoA. Acetyl-CoA + Butanoyl-CoA <=> CoA + 3-Oxohexanoyl-CoA (R01177, EC 2.3.1.9). Catalysed by acetyl-CoA C-acetyltransferase: GJ672_02100, GJ672_05690.
- Acetoacetyl-CoA <=> Acetyl-CoA. 2 Acetyl-CoA <=> CoA + Acetoacetyl-CoA (R00238, EC 2.3.1.9). Catalysed by acetyl-CoA C-acetyltransferase: GJ672_02100, GJ672_05690.
- Propenoyl-CoA <=> Propanoyl-CoA. Propanoyl-CoA + NADP+ <=> Propenoyl-CoA + NADPH + H+ (R00919, EC 1.3.1.-). Catalysed by acrylyl-CoA reductase (NADPH): GJ672_08890.
- Acetoacetyl-CoA <=> (R)-3-Hydroxybutanoyl-CoA. (R)-3-Hydroxybutanoyl-CoA + NADP+ <=> Acetoacetyl-CoA + NADPH + H+ (R01977, EC 1.1.1.36). Catalysed by acetoacetyl-CoA reductase: phbB (GJ672_02110), phbB (GJ672_04020).
- 2-Oxoglutarate <=> L-Glutamate. L-Glutamate + NADP+ + H2O <=> 2-Oxoglutarate + Ammonia + NADPH + H+ (R00248, EC 1.4.1.13). Catalysed by glutamate synthase (NADPH) large chain: gltB (GJ672_01380); glutamate synthase (NADPH) small chain: GJ672_01375.
- 5'-Methylthioadenosine <=> S-Methyl-5-thio-D-ribose 1-phosphate. 5'-Methylthioadenosine + Orthophosphate <=> Adenine + S-Methyl-5-thio-D-ribose 1-phosphate (R01402, EC 2.4.2.28). Catalysed by purine-nucleoside/S-methyl-5'-thioadenosine phosphorylase / adenosine deaminase: pgeF.
- trans-Anhydromevalonate 5-phosphate <=> Isopentenyl phosphate. trans-Anhydromevalonate 5-phosphate <=> Isopentenyl phosphate + CO2 (R12895, EC 4.1.1.126). Catalysed by flavin prenyltransferase: GJ672_08610.
- 5-Oxopentanoate <=> Glutarate. 5-Oxopentanoate + NAD+ + H2O <=> Glutarate + NADH + H+ (R02401, EC 1.2.1.20). Catalysed by succinate-semialdehyde dehydrogenase / glutarate-semialdehyde dehydrogenase: GJ672_02375, GJ672_05780.
- 2-Phosphoglycolate <=> Glycolate. 2-Phosphoglycolate + H2O <=> Glycolate + Orthophosphate (R01334, EC 3.1.3.18). Catalysed by phosphoglycolate phosphatase: GJ672_01750.
- Glycolate + Oxygen <=> Glyoxylate + Hydrogen peroxide (R00475, EC 1.1.3.15). Catalysed by glycolate dehydrogenase FAD-linked subunit: GJ672_06055; glycolate dehydrogenase FAD-binding subunit: glcE (GJ672_06060); glycolate dehydrogenase iron-sulfur subunit: glcF (GJ672_06065).
- Glycine <=> Ammonia. Glycine + Tetrahydrofolate + NAD+ <=> 5,10-Methylenetetrahydrofolate + Ammonia + CO2 + NADH + H+ (R01221, EC 1.4.1.27). Catalysed by dihydrolipoyl dehydrogenase: lpdA; glycine cleavage system H protein: gcvH (GJ672_09195).
- 1-Deoxy-D-xylulose 5-phosphate + Iminoglycine + Thiocarboxy-[sulfur-carrier protein] <=> 2-[(2R,5Z)-2-Carboxy-4-methylthiazol-5(2H)-ylidene]ethyl phosphate. 1-Deoxy-D-xylulose 5-phosphate + Iminoglycine + Thiocarboxy-[sulfur-carrier protein] <=> 2-[(2R,5Z)-2-Carboxy-4-methylthiazol-5(2H)-ylidene]ethyl phosphate + Sulfur-carrier protein + 2 H2O (R10247, EC 2.8.1.10). Catalysed by thiazole synthase: GJ672_00990.
- Demethylmenaquinol <=> Menaquinol. Demethylmenaquinol + S-Adenosyl-L-methionine <=> Menaquinol + S-Adenosyl-L-homocysteine (R09736, EC 2.1.1.163). Catalysed by demethylmenaquinone methyltransferase / 2-methoxy-6-polyprenyl-1,4-benzoquinol methylase: GJ672_00095.
- Cob(II)yrinate a,c diamide <=> Adenosyl cobyrinate a,c diamide. 2 ATP + 2 Cob(II)yrinate a,c diamide + [Reduced NADPH---hemoprotein reductase] <=> 2 Triphosphate + 2 Adenosyl cobyrinate a,c diamide + [Oxidized NADPH---hemoprotein reductase] (R12184, EC 2.5.1.17). Catalysed by cob(I)alamin adenosyltransferase: GJ672_01030, GJ672_08585.
- Coproporphyrin III <=> Fe-coproporphyrin III. Fe-coproporphyrin III + 2 H+ <=> Coproporphyrin III + Fe2+ (R11329, EC 4.99.1.9). Catalysed by protoporphyrin/coproporphyrin ferrochelatase: GJ672_00875.
- Nicotinate D-ribonucleotide <=> Deamino-NAD+. ATP + Nicotinate D-ribonucleotide <=> Diphosphate + Deamino-NAD+ (R03005, EC 2.7.7.18). Catalysed by nicotinate-nucleotide adenylyltransferase: nadD (GJ672_08115).
- Deamino-NAD+ <=> NAD+. ATP + Deamino-NAD+ + L-Glutamine + H2O <=> AMP + Diphosphate + NAD+ + L-Glutamate (R00257, EC 6.3.5.1). Catalysed by NAD+ synthase (glutamine-hydrolysing): GJ672_01930.
- L-Leucine <=> 4-Methyl-2-oxopentanoate. L-Leucine + 2-Oxoglutarate <=> 4-Methyl-2-oxopentanoate + L-Glutamate (R01090, EC 2.6.1.42). Catalysed by branched-chain amino acid aminotransferase: GJ672_00800.
- Oxaloacetate <=> L-Aspartate. L-Aspartate + 2-Oxoglutarate <=> Oxaloacetate + L-Glutamate (R00355, EC 2.6.1.1). Catalysed by aspartate aminotransferase: GJ672_03565.
- Anthraniloyl-CoA <=> 2-Methylquinolin-4-ol. Anthraniloyl-CoA + 2 Malonyl-CoA <=> 2-Methylquinolin-4-ol + 3 CO2 + 3 CoA (R12049, EC 2.3.1.-). Catalysed by acyl carrier protein: acpP (GJ672_04450).
- Indoleglycerol phosphate <=> Indole. Indoleglycerol phosphate <=> Indole + D-Glyceraldehyde 3-phosphate (R02340, EC 4.2.1.20). Catalysed by tryptophan synthase alpha chain: GJ672_07295; tryptophan synthase beta chain: trpB; tryptophan synthase beta chain: GJ672_06540.
- 7-Cyano-7-carbaguanine <=> 7-Aminomethyl-7-carbaguanine. 7-Aminomethyl-7-carbaguanine + 2 NADP+ <=> 7-Cyano-7-carbaguanine + 2 NADPH + 2 H+ (R07605, EC 1.7.1.13). Catalysed by 7-cyano-7-deazaguanine reductase: queF (GJ672_02195).
- Acetyl phosphate <=> Acetyl-CoA. Acetyl-CoA + Orthophosphate <=> CoA + Acetyl phosphate (R00230, EC 2.3.1.8). Catalysed by phosphate acetyltransferase: GJ672_05165.
- Acetate <=> Acetyl-CoA. ATP + Acetate + CoA <=> AMP + Diphosphate + Acetyl-CoA (R00235, EC 6.2.1.1). Catalysed by acetyl-CoA synthetase: acs (GJ672_03225).
- 5,10-Methylenetetrahydrofolate <=> 5-Methyltetrahydrofolate. 5-Methyltetrahydrofolate + NAD+ <=> 5,10-Methylenetetrahydrofolate + NADH + H+ (R07168, EC 1.5.1.54). Catalysed by methylenetetrahydrofolate reductase (NADH): GJ672_05340.
- Thiamin monophosphate <=> Thiamine. Thiamin monophosphate + H2O <=> Thiamine + Orthophosphate (R02135, EC 3.1.3.100). Catalysed by ribosome biogenesis GTPase / thiamine phosphate phosphatase: rsgA (GJ672_06080).
- 2-trans,6-trans-Farnesal <=> Farnesoic acid. 2-trans,6-trans-Farnesal + NAD+ + H2O <=> Farnesoic acid + NADH + H+ (R08146, EC 1.2.1.3). Catalysed by aldehyde dehydrogenase (NAD+): GJ672_05470.
- L-Threonine <=> 2-Oxobutanoate. L-Threonine <=> 2-Oxobutanoate + Ammonia (R00996, EC 4.3.1.19). Catalysed by threonine dehydratase: ilvA.
- L-Serine <=> O-Acetyl-L-serine. L-Serine + Acetyl-CoA <=> O-Acetyl-L-serine + CoA (R00586, EC 2.3.1.30). Catalysed by serine O-acetyltransferase: cysE (GJ672_02935).
- Ammonia <=> L-Glutamine. ATP + L-Glutamate + Ammonia <=> ADP + Orthophosphate + L-Glutamine (R00253, EC 6.3.1.2). Catalysed by glutamine synthetase: GJ672_00040.
- (2R)-3-Sulfolactate <=> 3-Sulfopyruvate. (2R)-3-Sulfolactate + NAD+ <=> 3-Sulfopyruvate + NADH + H+ (R07136, EC 1.1.1.37). Catalysed by malate dehydrogenase: GJ672_08215.
- 3-Oxopropanoate <=> Acetyl-CoA. 3-Oxopropanoate + CoA + NAD+ <=> Acetyl-CoA + CO2 + NADH + H+ (R00705, EC 1.2.1.18, 1.2.1.27). Catalysed by malonate-semialdehyde dehydrogenase (acetylating) / methylmalonate-semialdehyde dehydrogenase: mmsA (GJ672_05840).
- 3-Oxopropanoate <=> Acetyl-CoA. 3-Oxopropanoate + CoA + NADP+ <=> Acetyl-CoA + CO2 + NADPH + H+ (R00706, EC 1.2.1.18). Catalysed by malonate-semialdehyde dehydrogenase (acetylating) / methylmalonate-semialdehyde dehydrogenase: mmsA.
- 3-Aminopropanal <=> beta-Alanine. 3-Aminopropanal + NAD+ + H2O <=> beta-Alanine + NADH + H+ (R00904, EC 1.2.1.3). Catalysed by aldehyde dehydrogenase (NAD+): GJ672_05470.
- CDP-4-dehydro-6-deoxy-D-glucose <=> CDP-4-dehydro-3,6-dideoxy-D-glucose. CDP-4-dehydro-3,6-dideoxy-D-glucose + NAD+ + H2O <=> CDP-4-dehydro-6-deoxy-D-glucose + NADH + H+ (R03391, EC 1.17.1.1). Catalysed by CDP-4-dehydro-6-deoxyglucose reductase, E3: GJ672_01290.
- CDP-4-dehydro-6-deoxy-D-glucose <=> CDP-4-dehydro-3,6-dideoxy-D-glucose. CDP-4-dehydro-3,6-dideoxy-D-glucose + NADP+ + H2O <=> CDP-4-dehydro-6-deoxy-D-glucose + NADPH + H+ (R03392, EC 1.17.1.1). Catalysed by CDP-4-dehydro-6-deoxyglucose reductase, E3: GJ672_01290.
- L-Histidine <=> Hercynine. L-Histidine + 3 S-Adenosyl-L-methionine + H+ <=> Hercynine + 3 S-Adenosyl-L-homocysteine (R01169, EC 2.1.1.44). Catalysed by L-histidine Nalpha-methyltransferase: egtD (GJ672_01305).
- Decaprenol phosphate + UDP-N-acetyl-D-glucosamine <=> GlcNAc-pyrophosphoryldecaprenol. UDP-N-acetyl-D-glucosamine + Decaprenol phosphate <=> UMP + GlcNAc-pyrophosphoryldecaprenol (R12075, EC 2.7.8.35). Catalysed by UDP-GlcNAc:undecaprenyl-phosphate/decaprenyl-phosphate GlcNAc-1-phosphate transferase: GJ672_09160.
- 1D-myo-Inositol 3-phosphate <=> myo-Inositol. 1D-myo-Inositol 3-phosphate + H2O <=> myo-Inositol + Orthophosphate (R01187, EC 3.1.3.25). Catalysed by myo-inositol-1(or 4)-monophosphatase: GJ672_02925.
- N4-Acetylaminobutanal <=> 4-Acetamidobutanoate. N4-Acetylaminobutanal + NAD+ + H2O <=> 4-Acetamidobutanoate + NADH + H+ (R05050, EC 1.2.1.3). Catalysed by aldehyde dehydrogenase (NAD+): GJ672_05470.
- (S)-Malate <=> Pyruvate + CO2. (S)-Malate + NADP+ <=> Pyruvate + CO2 + NADPH + H+ (R00216, EC 1.1.1.40). Catalysed by malate dehydrogenase (oxaloacetate-decarboxylating)(NADP+): GJ672_00180.
- Dihydrolipoylprotein <=> Lipoylprotein. Dihydrolipoylprotein + NAD+ <=> Lipoylprotein + NADH + H+ (R03815, EC 1.8.1.4). Catalysed by dihydrolipoyl dehydrogenase: lpdA.
- 1-Acyl-sn-glycerol 3-phosphate <=> Phosphatidate. Phosphatidate + CoA <=> 1-Acyl-sn-glycerol 3-phosphate + Acyl-CoA (R02241, EC 2.3.1.51). Catalysed by 1-acyl-sn-glycerol-3-phosphate acyltransferase: GJ672_00025.
- 2,5-Dioxopentanoate <=> 2-Oxoglutarate. 2,5-Dioxopentanoate + NADP+ + H2O <=> 2-Oxoglutarate + NADPH + H+ (R00264, EC 1.2.1.3). Catalysed by aldehyde dehydrogenase (NAD+): GJ672_05470.
- (S)-1-Pyrroline-5-carboxylate <=> L-Proline. L-Proline + NAD+ <=> (S)-1-Pyrroline-5-carboxylate + NADH + H+ (R01248, EC 1.5.1.2). Catalysed by pyrroline-5-carboxylate reductase: GJ672_01625.
- UDP-N-acetyl-D-galactosamine <=> UDP-N-acetyl-D-galactosaminuronic acid. UDP-N-acetyl-D-galactosamine + 2 NAD+ + H2O <=> UDP-N-acetyl-D-galactosaminuronic acid + 2 NADH + 2 H+ (R06894, EC 1.1.1.-). Catalysed by UDP-N-acetyl-D-glucosamine/UDP-N-acetyl-D-galactosamine dehydrogenase: GJ672_08960.
- delta-Carotene <=> alpha-Carotene (R06962, EC 5.5.1.19). Catalysed by lycopene beta-cyclase: GJ672_05085.
- Prephenate <=> Phenylpyruvate. Prephenate <=> Phenylpyruvate + H2O + CO2 (R01373, EC 4.2.1.51). Catalysed by chorismate mutase / prephenate dehydratase: pheA.
- Phenylpyruvate <=> L-Phenylalanine. L-Phenylalanine + 2-Oxoglutarate <=> Phenylpyruvate + L-Glutamate (R00694, EC 2.6.1.1, 2.6.1.9). Catalysed by aspartate aminotransferase: GJ672_03565; histidinol-phosphate aminotransferase: hisC.
- L-Arogenate <=> L-Phenylalanine. L-Arogenate <=> L-Phenylalanine + H2O + CO2 (R00691, EC 4.2.1.51). Catalysed by chorismate mutase / prephenate dehydratase: pheA.
- D-Glucose 1-phosphate <=> D-Glucose 6-phosphate (R08639, EC 5.4.2.2). Catalysed by phosphomannomutase / phosphoglucomutase: GJ672_01080.
- Hexadecanoic acid <=> Palmitoyl-CoA. ATP + Hexadecanoic acid + CoA <=> AMP + Palmitoyl-CoA + Diphosphate (R01280, EC 6.2.1.3). Catalysed by long-chain-fatty-acid---CoA ligase: GJ672_08190.
